A KEGG organism pathway
Organism: Stutzerimonas stutzeri RCH2 (Prokaryotes > Bacteria > other Gammaproteobacteria > Stutzerimonas)
Projected from a reference pathway through KEGG orthologs, so not all of it need apply to this organism.

## Reactions
Trinitrotoluene => 4-Hydroxylamino-2,6-dinitrotoluene. Trinitrotoluene + 2 NADPH + 2 H+ <=> 4-Hydroxylamino-2,6-dinitrotoluene + 2 NADP+ + H2O (R08014, EC 1.-.-.-). Catalysed by nitroreductase / dihydropteridine reductase: Psest_0930; N-ethylmaleimide reductase: Psest_0904, Psest_0753.
Trinitrotoluene => 4-Hydroxylamino-2,6-dinitrotoluene. Trinitrotoluene + 2 NADH + 2 H+ <=> 4-Hydroxylamino-2,6-dinitrotoluene + 2 NAD+ + H2O (R08017, EC 1.-.-.-). Catalysed by nitroreductase / dihydropteridine reductase: Psest_0930; N-ethylmaleimide reductase: Psest_0904, Psest_0753.
Trinitrotoluene => 2-Hydroxylamino-4,6-dinitrotoluene. Trinitrotoluene + 2 NADH + 2 H+ <=> 2-Hydroxylamino-4,6-dinitrotoluene + 2 NAD+ + H2O (R08042, EC 1.-.-.-). Catalysed by nitroreductase / dihydropteridine reductase: Psest_0930; N-ethylmaleimide reductase: Psest_0904, Psest_0753.

## Compounds on the reference map, across all species
4-Cresol; (S)-Methylmalonate semialdehyde; 2,4-Dinitrotoluene; 2,4-Diaminotoluene; Trinitrotoluene; 4-Hydroxylamino-2,6-dinitrotoluene; 2-Hydroxylamino-4,6-dinitrotoluene; 4-Amino-2,6-dinitrotoluene; 2-Amino-4,6-dinitrotoluene; 2,4-Diamino-6-nitrotoluene; 2,6-Diamino-4-nitrotoluene; 2-Amino-4-nitrotoluene; 2,4-Diamino-6-hydroxylaminotoluene; 2,4,6-Triaminotoluene; 2,4,6-Trihydroxytoluene; 2,4-Dihydroxylamino-6-nitrotoluene; 4-Amino-2-hydroxylamino-6-nitrotoluene; 4,4',6,6'-Tetranitro-2,2'-azoxytoluene; 2,4',6,6'-Tetranitro-2',4-azoxytoluene; 2,2',6,6'-Tetranitro-4,4'-azoxytoluene; 2-Amino-5-hydroxyl-4-hydroxylamino-6-nitrotoluene; 4-Acetamido-2-amino-6-nitrotoluene; 4-Methyl-5-nitrocatechol; 2-Hydroxy-5-methylquinone; 2,4,5-Trihydroxytoluene; cis,cis-2,4-Dihydroxy-5-methyl-6-oxo-2,4-hexadienoate; 4-Amino-2-nitrotoluene

The pathway described above: Nitrotoluene degradation - Stutzerimonas stutzeri RCH2
KEGG pathway psh00633
Class: Metabolism > Xenobiotics biodegradation and metabolism

## Related pathways
Valine, leucine and isoleucine degradation; Toluene degradation
